Propanoate metabolism in Amylolactobacillus amylophilus DSM 20533 = JCM 1125
Subsystem of Lactobacillus amylophilus DSM 20533 = JCM 1125 (Tjmoutinho/Lactobacillus), a genome-scale metabolic model of Amylolactobacillus amylophilus DSM 20533 = JCM 1125. It holds 4 reactions and 4 genes.
The model file names no subsystems; reactions are grouped by the subsystem or pathway that their identifiers have in BiGG, VMH, KEGG or MetaCyc, so a group may be only a fragment of its pathway.

1. 3-oxopropanoate:NADP+ oxidoreductase (CoA-malonylating) (rxn00532_c), EC 1.2.1.-, 1.2.1.18, 1.2.1.75
   NADP + CoA + 3-Oxopropanoate <-> NADPH + H+ + Malonyl-CoA  (cytosol)
   Genes: 1423721_._4_._peg_._136

2. propanoyl-CoA:phosphate propanoyltransferase (rxn00670_c), EC 2.3.1.-, 2.3.1.222, 2.3.1.8
   Phosphate + Propionyl-CoA <-> CoA + Propionyl phosphate  (cytosol)
   Genes: 1423721_._4_._peg_._399

3. ATP:propanoate phosphotransferase (rxn00985_c), EC 2.7.2.1, 2.7.2.15
   ATP + Propionate <-> ADP + Propionyl phosphate  (cytosol)
   Genes: 1423721_._4_._peg_._425

4. 2-Hydroxybutyrate:NAD+ oxidoreductase (rxn00741_c), EC 1.1.1.27
   NAD + 2-Hydroxybutyrate <-> NADH + H+ + 2-Oxobutyrate  (cytosol)
   Genes: 1423721_._4_._peg_._1065

Genes: 1423721_._4_._peg_._136, 1423721_._4_._peg_._399, 1423721_._4_._peg_._425, 1423721_._4_._peg_._1065